One subsystem of Diaphorobacter-nitroreducens (paromita98/RECONSTRUCTION-OF-GENOME-SCALE-METABOLIC-MODEL), a genome-scale metabolic model of Diaphorobacter nitroreducens: 38 reactions and 5 genes.

1. Succinyl-CoA:acetyl-CoA C-acyltransferase, EC 2.3.1.9, 2.3.1.16
   CoA + 3-Oxoadipyl-CoA => Acetyl-CoA + Succinyl-CoA  (cytosol)
   Genes: NZ_CP016278_1_1199735_1200904 or NZ_CP016278_1_824498_825670

2. acetyl-CoA:propanoyl-CoA 2-C-acetyltransferase, EC 2.3.1.9, 2.3.1.16
   Acetyl-CoA + Propionyl-CoA <=> CoA + 2-Methylacetoacetyl-CoA  (cytosol)
   Genes: NZ_CP016278_1_1199735_1200904 or NZ_CP016278_1_824498_825670

3. butanoyl-CoA:acetyl-CoA C-butanoyltransferase, EC 2.3.1.9, 2.3.1.16
   Acetyl-CoA + Butyryl-CoA <=> CoA + 3-Oxohexanoyl-CoA  (cytosol)
   Genes: NZ_CP016278_1_1199735_1200904 or NZ_CP016278_1_824498_825670

4. (S)-Hydroxyhexanoyl-CoA:NAD+ oxidoreductase, EC 1.1.1.35
   NAD + (S)-Hydroxyhexanoyl-CoA <=> H+ + NADH + 3-Oxohexanoyl-CoA  (cytosol)
   Genes: NZ_CP016278_1_3775333_3777411 or NZ_CP016278_1_683472_685577

5. Octanoyl-CoA:acetyl-CoA C-acyltransferase, EC 2.3.1.9, 2.3.1.16
   Acetyl-CoA + Octanoyl-CoA <=> CoA + 3-Oxodecanoyl-CoA  (cytosol)
   Genes: NZ_CP016278_1_1199735_1200904 or NZ_CP016278_1_824498_825670

6. (S)-Hydroxydecanoyl-CoA:NAD+ oxidoreductase, EC 1.1.1.35
   NAD + (S)-Hydroxydecanoyl-CoA <=> H+ + NADH + 3-Oxodecanoyl-CoA  (cytosol)
   Genes: NZ_CP016278_1_3775333_3777411 or NZ_CP016278_1_683472_685577

7. myristoyl-CoA:acetylCoA C-myristoyltransferase, EC 2.3.1.9, 2.3.1.16
   Acetyl-CoA + Myristoyl-CoA <=> CoA + 3-Oxopalmitoyl-CoA  (cytosol)
   Genes: NZ_CP016278_1_1199735_1200904 or NZ_CP016278_1_824498_825670

8. (S)-3-Hydroxyhexadecanoyl-CoA:NAD+ oxidoreductase, EC 1.1.1.35
   NAD + (S)-3-Hydroxyhexadecanoyl-CoA <=> H+ + NADH + 3-Oxopalmitoyl-CoA  (cytosol)
   Genes: NZ_CP016278_1_3775333_3777411 or NZ_CP016278_1_683472_685577

9. Decanoyl-CoA:acetyl-CoA C-acyltransferase, EC 2.3.1.9, 2.3.1.16
   Acetyl-CoA + Decanoyl-CoA <=> CoA + 3-Oxododecanoyl-CoA  (cytosol)
   Genes: NZ_CP016278_1_1199735_1200904 or NZ_CP016278_1_824498_825670

10. (S)-3-Hydroxydodecanoyl-CoA:NAD+ oxidoreductase, EC 1.1.1.35
   NAD + (S)-3-Hydroxydodecanoyl-CoA <=> H+ + NADH + 3-Oxododecanoyl-CoA  (cytosol)
   Genes: NZ_CP016278_1_3775333_3777411 or NZ_CP016278_1_683472_685577

11. Hexanoyl-CoA:acetyl-CoA C-acyltransferase, EC 2.3.1.9, 2.3.1.16
   Acetyl-CoA + Hexanoyl-CoA <=> CoA + 3-Oxooctanoyl-CoA  (cytosol)
   Genes: NZ_CP016278_1_1199735_1200904 or NZ_CP016278_1_824498_825670

12. (S)-Hydroxyoctanoyl-CoA:NAD+ oxidoreductase, EC 1.1.1.35
   NAD + (S)-Hydroxyoctanoyl-CoA <=> H+ + NADH + 3-Oxooctanoyl-CoA  (cytosol)
   Genes: NZ_CP016278_1_3775333_3777411 or NZ_CP016278_1_683472_685577

13. rxn03796, EC 2.3.1.9, 2.3.1.16
   CoA + Benzoyl acetyl-CoA <=> H+ + Acetyl-CoA + Benzoyl-CoA  (cytosol)
   Genes: NZ_CP016278_1_1199735_1200904 or NZ_CP016278_1_824498_825670

14. Acyl-CoA:acetyl-CoA C-acyltransferase, EC 2.3.1.9, 2.3.1.16
   Acetyl-CoA + Acyl-CoA <=> CoA + 3-Oxoacyl-CoA  (cytosol)
   Genes: NZ_CP016278_1_1199735_1200904 or NZ_CP016278_1_824498_825670

15. (3S)-3-Hydroxyacyl-CoA:NAD+ oxidoreductase, EC 1.1.1.35
   NAD + (S)-3-Hydroxyacyl-CoA <=> H+ + NADH + 3-Oxoacyl-CoA  (cytosol)
   Genes: NZ_CP016278_1_3775333_3777411 or NZ_CP016278_1_683472_685577

16. Lauroyl-CoA:acetyl-CoA C-acyltransferase, EC 2.3.1.9, 2.3.1.16
   Acetyl-CoA + Lauroyl-CoA <=> CoA + 3-Oxotetradecanoyl-CoA  (cytosol)
   Genes: NZ_CP016278_1_1199735_1200904 or NZ_CP016278_1_824498_825670

17. (S)-3-Hydroxytetradecanoyl-CoA:NAD+ oxidoreductase, EC 1.1.1.35
   H+ + NADH + 3-Oxotetradecanoyl-CoA => NAD + (S)-3-Hydroxytetradecanoyl-CoA  (cytosol)
   Genes: NZ_CP016278_1_3775333_3777411 or NZ_CP016278_1_683472_685577

18. rxn07681, EC 2.3.1.9, 2.3.1.16
   Acetyl-CoA + OPC6-CoA <=> CoA + 3-Oxo-OPC8-CoA  (cytosol)
   Genes: NZ_CP016278_1_1199735_1200904 or NZ_CP016278_1_824498_825670

19. rxn07680, EC 1.1.1.35
   NAD + 3-Hydroxy-OPC8-CoA <=> H+ + NADH + 3-Oxo-OPC8-CoA  (cytosol)
   Genes: NZ_CP016278_1_3775333_3777411 or NZ_CP016278_1_683472_685577

20. rxn07685, EC 2.3.1.9, 2.3.1.16
   Acetyl-CoA + OPC4-CoA <=> CoA + 3-Oxo-OPC6-CoA  (cytosol)
   Genes: NZ_CP016278_1_1199735_1200904 or NZ_CP016278_1_824498_825670

21. rxn07684, EC 1.1.1.35
   NAD + 3-Hydroxy-OPC6-CoA <=> H+ + NADH + 3-Oxo-OPC6-CoA  (cytosol)
   Genes: NZ_CP016278_1_3775333_3777411 or NZ_CP016278_1_683472_685577

22. rxn07689, EC 2.3.1.9, 2.3.1.16
   Acetyl-CoA + (+)-7-Isojasmonic acid CoA <=> CoA + 3-Oxo-OPC4-CoA  (cytosol)
   Genes: NZ_CP016278_1_1199735_1200904 or NZ_CP016278_1_824498_825670

23. rxn07688, EC 1.1.1.35
   NAD + 3-Hydroxy-OPC4-CoA <=> H+ + NADH + 3-Oxo-OPC4-CoA  (cytosol)
   Genes: NZ_CP016278_1_3775333_3777411 or NZ_CP016278_1_683472_685577

24. rxn07727, EC 2.3.1.9, 2.3.1.16
   Acetyl-CoA + (4Z,7Z,10Z,13Z,16Z,19Z)-Docosahexaenoyl-CoA <=> CoA + (6Z,9Z,12Z,15Z,18Z,21Z)-3-Oxotetracosahexa-6,9,12,15,18,21-enoyl-CoA  (cytosol)
   Genes: NZ_CP016278_1_1199735_1200904 or NZ_CP016278_1_824498_825670

25. rxn07743, EC 2.3.1.9, 2.3.1.16
   Acetyl-CoA + (4Z,7Z,10Z,13Z,16Z)-Docosapentaenoyl-CoA <=> CoA + (6Z,9Z,12Z,15Z,18Z)-3-Oxotetracosapenta-6,9,12,15,18-enoyl-CoA  (cytosol)
   Genes: NZ_CP016278_1_1199735_1200904 or NZ_CP016278_1_824498_825670

26. 7-methyl-3-oxo-6-octenoyl-CoA:acetyl-CoA C-acyltransferase, EC 2.3.1.9, 2.3.1.16
   CoA + 7-Methyl-3-oxo-6-octenoyl-CoA <=> Acetyl-CoA + 5-Methylhex-4-enoyl-CoA  (cytosol)
   Genes: NZ_CP016278_1_1199735_1200904 or NZ_CP016278_1_824498_825670

27. 3-methylcrotonyl-CoA:acetyl-CoA C-acyltransferase, EC 2.3.1.9, 2.3.1.16
   CoA + 5-Methyl-3-oxo-4-hexenoyl-CoA <=> H+ + Acetyl-CoA + Dimethylacryloyl-CoA  (cytosol)
   Genes: NZ_CP016278_1_1199735_1200904 or NZ_CP016278_1_824498_825670

28. (S)-3-Hydroxybutanoyl-CoA:NAD+ oxidoreductase, EC 1.1.1.35
   NAD + (S)-3-Hydroxybutyryl-CoA <=> H+ + NADH + Acetoacetyl-CoA  (cytosol)
   Genes: NZ_CP016278_1_3775333_3777411 or NZ_CP016278_1_683472_685577

29. 3alpha,7alpha,24-trihydroxy-5beta-cholestanoyl-CoA:NAD+ oxidoreductase, EC 1.1.1.35
   NAD + 3alpha,7alpha,24-Trihydroxy-5beta-cholestanoyl-CoA <=> H+ + NADH + 3alpha,7alpha-Dihydroxy-5beta-24-oxocholestanoyl-CoA  (cytosol)
   Genes: NZ_CP016278_1_3775333_3777411 or NZ_CP016278_1_683472_685577

30. acetyl-CoA C-acyltransferase, putative / 3-ketoacyl-CoA thiolase, putative, EC 2.3.1.9, 2.3.1.16
   CoA + 3alpha,7alpha-Dihydroxy-5beta-24-oxocholestanoyl-CoA => Propionyl-CoA + Chenodeoxyglycocholoyl-CoA  (cytosol)
   Genes: NZ_CP016278_1_1199735_1200904 or NZ_CP016278_1_824498_825670

31. 3alpha,7alpha,12alpha,24-tetrahydroxy-5beta-cholestanoyl-CoA:NAD+ oxidoreductase, EC 1.1.1.35
   NAD + 3alpha,7alpha,12alpha,24-Tetrahydroxy-5beta-cholestanoyl-CoA <=> H+ + NADH + 3alpha,7alpha,12alpha-Trihydroxy-5beta-24-oxocholestanoyl-CoA  (cytosol)
   Genes: NZ_CP016278_1_3775333_3777411 or NZ_CP016278_1_683472_685577

32. 3alpha,7alpha,12alpha,24-tetrahydroxy-5beta-cholestanoyl-CoA:NAD+ oxidoreductase, EC 1.1.1.35
   NAD + (24R,25R)-3alpha,7alpha,12alpha,24-Tetrahydroxy-5beta-cholestan-26- oyl-CoA <=> H+ + NADH + 3alpha,7alpha,12alpha-Trihydroxy-5beta-24-oxocholestanoyl-CoA  (cytosol)
   Genes: NZ_CP016278_1_3775333_3777411 or NZ_CP016278_1_683472_685577

33. (3S)-3-Hydroxyacyl-CoA:NAD+ oxidoreductase, EC 1.1.1.35
   NAD + (Hydroxymethylphenyl)succinyl-CoA <=> H+ + NADH + Benzoylsuccinyl-CoA  (cytosol)
   Genes: NZ_CP016278_1_3775333_3777411 or NZ_CP016278_1_683472_685577

34. (S)-3-hydroxyacyl-CoA:NAD+ oxidoreductase, EC 1.1.1.35
   H+ + NADH + 3-Oxoadipyl-CoA => NAD + (3S)-3-Hydroxyadipyl-CoA  (cytosol)
   Genes: NZ_CP016278_1_3775333_3777411 or NZ_CP016278_1_683472_685577

35. 3-hydroxy-5-methylhex-4-enoyl-CoA:NAD+ oxidoreductase, EC 1.1.1.35
   NAD + 3-Hydroxy-5-methylhex-4-enoyl-CoA <=> H+ + NADH + 5-Methyl-3-oxo-4-hexenoyl-CoA  (cytosol)
   Genes: NZ_CP016278_1_3775333_3777411 or NZ_CP016278_1_683472_685577

36. 3-hydroxyacyl-CoA dehydrogenase (3-oxooctadecanoyl-CoA), EC 1.1.1.35
   NAD + (S)-3-Hydroxyoctadecanoyl-CoA => H+ + NADH + 3-Oxostearoyl-CoA  (cytosol)
   Genes: NZ_CP016278_1_3775333_3777411 or NZ_CP016278_1_683472_685577

37. 3-ketoacyl-CoA thiolase, EC 2.3.1.9, 2.3.1.16
   CoA + 3-Oxostearoyl-CoA => H+ + Acetyl-CoA + Palmitoyl-CoA  (cytosol)
   Genes: NZ_CP016278_1_1199735_1200904 or NZ_CP016278_1_824498_825670

38. 3-Hydroxy-2-methylpropanoate:NAD+ oxidoreductase, EC 1.1.1.35
   NAD + (2R)-3-hydroxy-2-methylpropanoate <=> H+ + NADH + (2S)-2-methyl-3-oxopropanoate  (cytosol)
   Genes: NZ_CP016278_1_3775333_3777411 or NZ_CP016278_1_683472_685577 or NZ_CP016278_1_1116333_1117208

Subsystem: cholesterol degradation to androstenedione I (cholesterol oxidase)